Path2Models BMID000000141868: Purine metabolism
Organism: Microlunatus phosphovorus (strain ATCC 700054 / DSM 10555 / JCM 9379 / NBRC 101784 / NCIMB 13414 / VKM Ac-1990 / NM-1)
81 reactions and 117 genes.
The model assigns no subsystems; reactions are grouped by the KEGG pathway of their KEGG reaction, so a group may be only a fragment of its pathway. Arrows are two-way because the pipeline did not curate directions.

1. ATP:pyruvate 2-O-phosphotransferase, EC 2.7.1.40
   pyruvate + ATP <-> H(+) + ADP + phosphoenolpyruvate  (intracellular)
   Genes: MLP_41150 or MLP_04570 or MLP_04920 or MLP_11270 or MLP_42650 or MLP_53260 or MetaCyc_GHBY_4143_MONOMER

2. GTP:pyruvate 2-O-phosphotransferase, EC 2.7.1.40
   H(+) + pyruvate + GTP <-> H(+) + GDP(2-) + phosphoenolpyruvate  (intracellular)
   Genes: MLP_41150

3. 2'-Deoxyguanosine 5'-diphosphate:oxidized-thioredoxin 2'-oxidoreductase, EC 1.17.4.1
   thioredoxin + GDP(2-) <-> thioredoxin disulfide + H2O + dGDP  (intracellular)
   Genes: MLP_21400 or MLP_33640 or MLP_33650

4. ATP:dGMP phosphotransferase, EC 2.7.4.12, 2.7.4.8
   dGDP + ADP <-> ATP + dGMP(2-)  (intracellular)
   Genes: MLP_26340

5. 2'-Deoxyguanosine 5'-monophosphate phosphohydrolase, EC 3.1.3.2, 3.1.3.31, 3.1.3.5, 3.1.3.6, 3.6.1.11
   H2O + dGMP(2-) <-> 2'-deoxyguanosine + phosphate  (intracellular)
   Genes: MLP_06990 or MLP_24920

6. dGTP triphosphohydrolase, EC 3.1.5.1
   H2O + dGTP(3-) <-> H(+) + triphosphate(4-) + 2'-deoxyguanosine  (intracellular)
   Genes: MLP_05070 or MLP_33700

7. ATP:deoxyguanosine 5'-phosphotransferase, EC 2.7.1.113, 2.7.1.74
   H(+) + dGMP(2-) + ADP <-> ATP + 2'-deoxyguanosine  (intracellular)
   Genes: MLP_06990 or MLP_24920

8. 2'-Deoxyguanosine 5'-triphosphate diphosphohydrolase, EC 3.5.4.25, 3.6.1.-, 3.6.1.19, 3.6.1.23, 3.6.1.55, 3.6.1.56
   H2O + dGTP(3-) <-> H(+) + diphosphate(3-) + dGMP(2-)  (intracellular)
   Genes: MLP_38790 or MLP_44820

9. 5-phosphoribosylamine:diphosphate phospho-alpha-D-ribosyltransferase (glutamate-amidating), EC 2.4.2.14
   H2O + L-glutamine zwitterion + 5-phosphoribosyl diphosphate <-> diphosphate(3-) + 5-phosphonato-D-ribosylaminium(1-) + L-glutamate  (intracellular)
   Genes: MLP_06900 or MetaCyc_GHBY_694_MONOMER

10. Xanthosine-5'-phosphate:L-glutamine amido-ligase (AMP-forming), EC 6.3.4.1, 6.3.5.2
   H2O + 5'-xanthylate(2-) + ATP + L-glutamine zwitterion <-> 2 H(+) + diphosphate(3-) + GMP(3-) + AMP + L-glutamate  (intracellular)
   Genes: MLP_12300 or MetaCyc_GHBY_2688_MONOMER or MetaCyc_GHBY_1241_MONOMER

11. 5'-Phosphoribosylformylglycinamide:L-glutamine amido-ligase (ADP-forming), EC 6.3.5.3
   H2O + ATP + L-glutamine zwitterion + N(2)-formyl-N(1)-(5-phospho-D-ribosyl)glycinamide(2-) <-> H(+) + 2-(Formamido)-N1-(5-prime-phosphoribosyl)acetamidine + ADP + L-glutamate + phosphate  (intracellular)
   Genes: MLP_06800 or MLP_06810 or MLP_06830 or MetaCyc_GHBY_684_MONOMER or MetaCyc_GHBY_685_MONOMER or MetaCyc_GHBY_687_MONOMER

12. 2-(Formamido)-N1-(5-phosphoribosyl)acetamidine cyclo-ligase (ADP-forming), EC 6.3.3.1
   H(+) + ATP + 2-(Formamido)-N1-(5-prime-phosphoribosyl)acetamidine <-> H(+) + 5-amino-1-(5-phosphonato-D-ribosyl)imidazol-3-ium + ADP + phosphate  (intracellular)
   Genes: MLP_06910 or MetaCyc_GHBY_695_MONOMER

13. 1-(5-phospho-D-ribosyl)-5-amino-4-imidazolecarboxylate carboxy-lyase, EC 4.1.1.21
   2 H(+) + 5-amino-1-(5-phosphonato-D-ribosyl)imidazole-4-carboxylate <-> CO(2) + 5-amino-1-(5-phosphonato-D-ribosyl)imidazol-3-ium  (intracellular)
   Genes: MLP_03890 or MetaCyc_GHBY_391_MONOMER

14. 5-amino-1-(5-phospho-D-ribosyl)imidazole:carbon-dioxide ligase (ADP-forming), EC 6.3.4.18
   2 H(+) + 5-carboxylatoamino-1-(5-O-phosphonato-D-ribosyl)imidazole(3-) + ADP + phosphate <-> ATP + 5-amino-1-(5-phosphonato-D-ribosyl)imidazol-3-ium + bicarbonate  (intracellular)
   Genes: MLP_13600 or MetaCyc_GHBY_1372_MONOMER

15. allantoate amidinohydrolase (decarboxylating), EC 3.5.3.9
   2 H(+) + H2O + allantoate <-> CO(2) + NH4(+) + (S)-2-ureidoglycine  (intracellular)
   Genes: MLP_22020

16. Urea amidohydrolase, EC 3.5.1.5
   2 H(+) + urea + H2O <-> CO(2) + 2 NH4(+)  (intracellular)
   Genes: MLP_31190 or MLP_31200 or MetaCyc_GHBY_3140_MONOMER or MetaCyc_GHBY_3141_MONOMER

17. 2-oxo-4-hydroxy-4-carboxy-5-ureidoimidazoline decarboxylase, EC 4.1.1.-, 4.1.1.n1
   H(+) + 5-hydroxy-2-oxo-4-ureido-2,5-dihydro-1H-imidazole-5-carboxylate <-> CO(2) + Allantoin  (intracellular)
   Genes: MLP_22120 or MetaCyc_GHBY_2230_MONOMER

18. Allantoin amidohydrolase, EC 3.5.2.5
   H2O + Allantoin <-> H(+) + allantoate  (intracellular)
   Genes: MLP_41030 or MetaCyc_GHBY_4130_MONOMER

19. Allantoate amidinohydrolase, EC 3.5.3.4
   H2O + allantoate <-> urea + (-)-ureidoglycolate  (intracellular)

20. (S)(+)-Allantoin racemase, EC 5.1.99.3
   Allantoin <-> Allantoin  (intracellular)
   Genes: MLP_41040

21. ATP:carbamate phosphotransferase, EC 2.7.2.2
   2 H(+) + carbamoyl phosphate(2-) + ADP <-> CO(2) + NH4(+) + ATP  (intracellular)

22. Xanthosine-5'-phosphate:ammonia ligase (AMP-forming), EC 6.3.4.1, 6.3.5.2
   2 H(+) + diphosphate(3-) + GMP(3-) + AMP <-> NH4(+) + 5'-xanthylate(2-) + ATP  (intracellular)
   Genes: MLP_12300 or MetaCyc_GHBY_1241_MONOMER

23. IMP:NAD+ oxidoreductase, EC 1.1.1.205
   H(+) + NADH(2-) + 5'-xanthylate(2-) <-> IMP(2-) + H2O + NAD(+)  (intracellular)
   Genes: MLP_12180 or MLP_12190 or MLP_41910 or MetaCyc_GHBY_1230_MONOMER or MetaCyc_GHBY_1229_MONOMER or MetaCyc_GHBY_4219_MONOMER

24. IMP:L-aspartate ligase (GDP-forming), EC 6.3.4.4
   H(+) + IMP(2-) + L-aspartate(1-) + GTP <-> 2 H(+) + GDP(2-) + N(6)-(1,2-dicarboxylatoethyl)-AMP(4-) + phosphate  (intracellular)
   Genes: MLP_06600 or MetaCyc_GHBY_664_MONOMER

25. N6-(1,2-dicarboxyethyl)AMP AMP-lyase (fumarate-forming), EC 4.3.2.2
   AMP + fumarate(2-) <-> N(6)-(1,2-dicarboxylatoethyl)-AMP(4-)  (intracellular)
   Genes: MLP_06700 or MetaCyc_GHBY_674_MONOMER

26. ATP:GMP phosphotransferase, EC 2.7.4.8
   H(+) + GMP(3-) + ATP <-> GDP(2-) + ADP  (intracellular)
   Genes: MLP_26340 or MetaCyc_GHBY_2656_MONOMER

27. polyribonucleotide:phosphate guanylyltransferase, EC 2.7.7.8
   A 3'-phosphopolynucleotide + phosphate <-> GDP(2-) + A 3'-phosphopolynucleotide  (intracellular)
   Genes: MLP_15870

28. polyribonucleotide:phosphate adenylyltransferase, EC 2.7.7.8
   A 3'-phosphopolynucleotide + phosphate <-> A 3'-phosphopolynucleotide + ADP  (intracellular)
   Genes: MLP_15870

29. ATP:polynucleotide adenylyltransferase, EC 2.7.7.19, 2.7.7.48, 2.7.7.6
   ATP + A 3'-phosphopolynucleotide <-> diphosphate(3-) + A 3'-phosphopolynucleotide  (intracellular)
   Genes: MLP_10750 or MLP_10760 or MLP_11690 or MLP_26330

30. GTP:RNA guanylyltransferase (DNA-directed), EC 2.7.7.48, 2.7.7.6
   A 3'-phosphopolynucleotide + GTP <-> diphosphate(3-) + A 3'-phosphopolynucleotide  (intracellular)
   Genes: MLP_10750 or MLP_10760 or MLP_11690 or MLP_26330

31. Deoxyadenosine 5'-triphosphate:DNA deoxynucleotidyltransferase (DNA-directed), EC 2.7.7.7
   diphosphate(3-) + DNA <-> dATP + DNA  (intracellular)
   Genes: MLP_00030 or MLP_28710 or MLP_34540 or MLP_40970 or MLP_41730 or MLP_49640 or MLP_50400

32. dATP:pyruvate 2-O-phosphotransferase, EC 2.7.1.40
   pyruvate + dATP <-> H(+) + dADP + phosphoenolpyruvate  (intracellular)
   Genes: MLP_41150

33. 2'-Deoxyadenosine 5'-diphosphate:oxidized-thioredoxin 2'-oxidoreductase, EC 1.17.4.1
   thioredoxin + ADP <-> thioredoxin disulfide + H2O + dADP  (intracellular)
   Genes: MLP_21400 or MLP_33640 or MLP_33650 or MetaCyc_GHBY_2158_MONOMER or MetaCyc_GHBY_3389_MONOMER or MetaCyc_GHBY_3390_MONOMER

34. ATP:dAMP phosphotransferase, EC 2.7.4.11, 2.7.4.3
   dADP + ADP <-> ATP + dAMP  (intracellular)
   Genes: MLP_11190

35. 2'-Deoxyadenosine 5'-monophosphate phosphohydrolase, EC 3.1.3.5
   H2O + dAMP <-> 2'-deoxyadenosine + phosphate  (intracellular)
   Genes: MLP_06990 or MLP_24920

36. ATP:deoxyadenosine 5'-phosphotransferase, EC 2.7.1.74, 2.7.1.76
   H(+) + dAMP + ADP <-> ATP + 2'-deoxyadenosine  (intracellular)
   Genes: MLP_06990 or MLP_24920

37. ATP:dADP phosphotransferase, EC 2.7.4.6
   ATP + dADP <-> dATP + ADP  (intracellular)
   Genes: MLP_41150

38. dGTP:pyruvate 2-O-phosphotransferase, EC 2.7.1.40
   pyruvate + dGTP(3-) <-> H(+) + dGDP + phosphoenolpyruvate  (intracellular)
   Genes: MLP_41150

39. ATP:dGDP phosphotransferase, EC 2.7.4.6
   H(+) + ATP + dGDP <-> dGTP(3-) + ADP  (intracellular)
   Genes: MLP_41150

40. Deoxyguanosine 5'-triphosphate:DNA deoxynucleotidyltransferase (DNA-directed), EC 2.7.7.7
   diphosphate(3-) + DNA <-> dGTP(3-) + DNA  (intracellular)
   Genes: MLP_00030 or MLP_28710 or MLP_34540 or MLP_40970 or MLP_41730 or MLP_49640 or MLP_50400

41. AMP:diphosphate phospho-D-ribosyltransferase, EC 2.4.2.7, 2.4.2.8
   adenine + 5-phosphoribosyl diphosphate <-> diphosphate(3-) + AMP  (intracellular)
   Genes: MLP_28350 or MetaCyc_GHBY_2857_MONOMER

42. IMP:diphosphate phospho-D-ribosyltransferase, EC 2.4.2.8
   hypoxanthine + 5-phosphoribosyl diphosphate <-> diphosphate(3-) + IMP(2-)  (intracellular)
   Genes: MLP_48480 or MetaCyc_GHBY_4874_MONOMER

43. Inosine 5'-monophosphate phosphohydrolase, EC 3.1.3.1, 3.1.3.31, 3.1.3.5
   inosine + phosphate <-> IMP(2-) + H2O  (intracellular)
   Genes: MLP_06990 or MLP_24920

44. Inosine 5'-triphosphate pyrophosphohydrolase, EC 3.6.1.-, 3.6.1.19, 3.6.1.8
   H2O + ITP(3-) <-> H(+) + diphosphate(3-) + IMP(2-)  (intracellular)
   Genes: MLP_38790 or MLP_44820

45. IMP 1,2-hydrolase (decyclizing), EC 2.1.2.3, 3.5.4.10
   IMP(2-) + H2O <-> 5-formamido-1-(5-phospho-D-ribosyl)imidazole-4-carboxamide(2-)  (intracellular)
   Genes: MLP_12580 or MLP_25560 or MetaCyc_GHBY_1270_MONOMER

46. 10-Formyltetrahydrofolate:5'-phosphoribosyl-5-amino-4-imidazolecarboxamide formyltransferase, EC 2.1.2.3
   10-formyltetrahydrofolate(2-) + 5-amino-1-(5-phospho-D-ribosyl)imidazole-4-carboxamide(2-) <-> 5-formamido-1-(5-phospho-D-ribosyl)imidazole-4-carboxamide(2-) + (6S)-5,6,7,8-tetrahydrofolate  (intracellular)
   Genes: MLP_12580 or MLP_25560 or MLP_12570 or MetaCyc_GHBY_1270_MONOMER or MetaCyc_GHBY_2577_MONOMER

47. 5-formaminoimidazole-4-carboxamide-1-beta-D-ribofuranosyl 5'-monophosphate synthetase, EC 6.3.4.-
   ATP + 5-amino-1-(5-phospho-D-ribosyl)imidazole-4-carboxamide(2-) + formate <-> 5-formamido-1-(5-phospho-D-ribosyl)imidazole-4-carboxamide(2-) + ADP + phosphate  (intracellular)
   Genes: MLP_12580 or MLP_25560

48. 10-Formyltetrahydrofolate:5'-phosphoribosylglycinamide formyltransferase, EC 2.1.2.2
   H(+) + N(2)-formyl-N(1)-(5-phospho-D-ribosyl)glycinamide(2-) + (6S)-5,6,7,8-tetrahydrofolate <-> 10-formyltetrahydrofolate(2-) + N(1)-(5-phospho-D-ribosyl)glycinamide(1-)  (intracellular)
   Genes: MLP_12570 or MLP_12580 or MLP_25560 or MetaCyc_GHBY_1269_MONOMER

49. 5-Phospho-D-ribosylamine:glycine ligase (ADP-forming), EC 6.3.4.13
   H(+) + N(1)-(5-phospho-D-ribosyl)glycinamide(1-) + ADP + phosphate <-> glycine + ATP + 5-phosphonato-D-ribosylaminium(1-)  (intracellular)
   Genes: MLP_06690 or MetaCyc_GHBY_673_MONOMER

50. 5'-Inosinate phosphoribohydrolase, EC 3.2.2.12
   hypoxanthine + D-ribose 5-phosphate <-> IMP(2-) + H2O  (intracellular)
   Genes: MLP_48480

51. XMP:pyrophosphate phosphoribosyltransferase, EC 2.4.2.22, 2.4.2.8
   9H-xanthine + 5-phosphoribosyl diphosphate <-> diphosphate(3-) + 5'-xanthylate(2-)  (intracellular)
   Genes: MLP_48480

52. GMP:diphosphate 5-phospho-alpha-D-ribosyltransferase, EC 2.4.2.22, 2.4.2.7, 2.4.2.8
   guanine + 5-phosphoribosyl diphosphate <-> diphosphate(3-) + GMP(3-)  (intracellular)
   Genes: MLP_48480 or MLP_28350 or MetaCyc_GHBY_4874_MONOMER

53. Guanosine 5'-monophosphate phosphohydrolase, EC 3.1.3.1, 3.1.3.2, 3.1.3.25, 3.1.3.31, 3.1.3.5, 3.1.3.6, 3.6.1.11
   guanosine + phosphate <-> GMP(3-) + H2O  (intracellular)
   Genes: MLP_06990 or MLP_24920

54. GTP diphosphohydrolase (diphosphate-forming), EC 3.5.4.25, 3.6.1.19, 3.6.1.55, 3.6.1.8, 3.6.1.9
   H2O + GTP <-> H(+) + diphosphate(3-) + GMP(3-)  (intracellular)
   Genes: MLP_38790 or MLP_44820

55. ATP:sulfate adenylyltransferase, EC 2.7.7.4
   H(+) + ATP + sulfate <-> diphosphate(3-) + adenosine 5'-phosphosulfate  (intracellular)
   Genes: MLP_23340 or MLP_23350 or MLP_49100 or MLP_49110 or MetaCyc_GHBY_2352_MONOMER or MetaCyc_GHBY_2353_MONOMER or MetaCyc_GHBY_4935_MONOMER or MetaCyc_GHBY_4936_MONOMER

56. ATP:adenylylsulfate 3'-phosphotransferase, EC 2.7.1.25
   H(+) + 3'-phosphoadenosine-5'-phosphosulfate + ADP <-> adenosine 5'-phosphosulfate + ATP  (intracellular)
   Genes: MLP_23360 or MLP_49100 or MetaCyc_GHBY_2354_MONOMER

57. XTP pyrophosphohydrolase, EC 3.6.1.-, 3.6.1.19
   H(+) + diphosphate(3-) + 5'-xanthylate(2-) <-> XTP(3-) + H2O  (intracellular)
   Genes: MLP_38790 or MLP_44820

58. 2'-Deoxyinosine-5'-triphosphate pyrophosphohydrolase, EC 3.6.1.-, 3.6.1.19
   dITP + H2O <-> H(+) + diphosphate(3-) + dIMP  (intracellular)
   Genes: MLP_38790 or MLP_44820

59. 1-(5'-Phosphoribosyl)-5-amino-4-imidazolecarboxamide:pyrophosphate phosphoribosyltransferase, EC 2.4.2.7
   5-phosphoribosyl diphosphate + 5-amino-4-imidazolecarboxyamide <-> diphosphate(3-) + 5-amino-1-(5-phospho-D-ribosyl)imidazole-4-carboxamide(2-)  (intracellular)
   Genes: MLP_28350

60. 1-(5'-Phosphoribosyl)-5-amino-4-(N-succinocarboxamide)-imidazole AMP-lyase, EC 4.3.2.2
   (2S)-2-[5-amino-1-(5-O-phosphonato-beta-D-ribosyl)imidazole-4-carboxamido]succinate <-> 5-amino-1-(5-phospho-D-ribosyl)imidazole-4-carboxamide(2-) + fumarate(2-)  (intracellular)
   Genes: MLP_06700 or MetaCyc_GHBY_674_MONOMER

61. guanosine-3',5'-bis(diphosphate) 3'-diphosphohydrolase, EC 3.1.7.2
   H(+) + guanosine 3',5'-bis(diphosphate) + H2O <-> diphosphate(3-) + GDP(2-)  (intracellular)
   Genes: MetaCyc_GHBY_2855_MONOMER

62. ATP:GDP phosphotransferase, EC 2.7.4.6, 2.7.4.8
   H(+) + GTP + ADP <-> ATP + GDP(2-)  (intracellular)
   Genes: MLP_41150

63. GTP phosphohydrolase, EC 3.6.1.15, 3.6.1.3, 3.6.1.5, 3.6.5.-, 3.6.5.1, 3.6.5.2, 3.6.5.3, 3.6.5.4, 3.6.5.5, 3.6.5.6, 3.6.5.n1
   H(+) + H2O + GTP <-> H(+) + GDP(2-) + phosphate  (intracellular)
   Genes: MetaCyc_GHBY_3119_MONOMER

64. Xanthosine 5'-phosphate phosphohydrolase, EC 3.1.3.5
   H2O + 5'-xanthylate(2-) <-> xanthosine + phosphate  (intracellular)
   Genes: MLP_06990 or MLP_24920

65. urate,NADH:oxygen oxidoreductase (5-hydroxyisourate forming), EC 1.14.13.113
   H(+) + NADH(2-) + dioxygen + 7,9-dihydro-1H-purine-2,6,8(3H)-trione <-> 5-hydroxyisouric acid + H2O + NAD(+)  (intracellular)
   Genes: MLP_22140

66. Urate:oxygen oxidoreductase, EC 1.7.3.3
   H2O + dioxygen + 7,9-dihydro-1H-purine-2,6,8(3H)-trione <-> 5-hydroxyisouric acid + hydrogen peroxide  (intracellular)
   Genes: MLP_22140

67. 5-hydroxyisourate amidohydrolase, EC 3.5.2.17
   H(+) + 5-hydroxy-2-oxo-4-ureido-2,5-dihydro-1H-imidazole-5-carboxylate <-> 5-hydroxyisouric acid + H2O  (intracellular)
   Genes: MLP_22130 or MetaCyc_GHBY_2231_MONOMER

68. ATP:D-ribose-5-phosphate diphosphotransferase, EC 2.7.6.1
   H(+) + AMP + 5-phosphoribosyl diphosphate <-> ATP + D-ribose 5-phosphate  (intracellular)
   Genes: MLP_45000 or MetaCyc_GHBY_4529_MONOMER

69. D-Ribose 1,5-phosphomutase, EC 5.4.2.2, 5.4.2.7
   alpha-D-ribose 1-phosphate(2-) <-> D-ribose 5-phosphate  (intracellular)
   Genes: MLP_29820

70. ADP-ribose ribophosphohydrolase, EC 3.6.1.-, 3.6.1.13, 3.6.1.21, 3.6.1.53
   H2O + ADP-D-ribose <-> 2 H(+) + AMP + D-ribose 5-phosphate  (intracellular)
   Genes: MLP_17470

71. 1-(5-Phosphoribosyl)-5-amino-4-carboxyimidazole:L-aspartate ligase (ADP-forming), EC 6.3.2.6
   H(+) + (2S)-2-[5-amino-1-(5-O-phosphonato-beta-D-ribosyl)imidazole-4-carboxamido]succinate + ADP + phosphate <-> ATP + L-aspartate(1-) + 5-amino-1-(5-phosphonato-D-ribosyl)imidazole-4-carboxylate  (intracellular)
   Genes: MLP_03890 or MLP_06790 or MetaCyc_GHBY_391_MONOMER or MetaCyc_GHBY_683_MONOMER

72. 5-carboxyamino-1-(5-phospho-D-ribosyl)imidazole carboxymutase, EC 5.4.99.18
   5-amino-1-(5-phosphonato-D-ribosyl)imidazole-4-carboxylate <-> 5-carboxylatoamino-1-(5-O-phosphonato-D-ribosyl)imidazole(3-)  (intracellular)
   Genes: MLP_13610 or MetaCyc_GHBY_1373_MONOMER

73. ATP:AMP phosphotransferase, EC 2.7.4.3
   AMP + ATP <-> 2 ADP  (intracellular)
   Genes: MLP_11190 or MetaCyc_GHBY_1130_MONOMER

74. ATP:adenosine 5'-phosphotransferase, EC 2.7.1.20, 2.7.1.74
   H(+) + AMP + ADP <-> adenosine + ATP  (intracellular)
   Genes: MLP_41450 or MLP_06990 or MLP_24920 or MetaCyc_GHBY_4173_MONOMER

75. Adenosine 5'-monophosphate phosphohydrolase, EC 3.1.3.1, 3.1.3.2, 3.1.3.31, 3.1.3.5, 3.1.3.6, 3.6.1.11, 3.6.1.5, 3.6.1.9
   adenosine + phosphate <-> AMP + H2O  (intracellular)
   Genes: MLP_06990 or MLP_24920 or MLP_41450

76. Adenosine:phosphate alpha-D-ribosyltransferase, EC 2.4.2.1, 2.4.2.28
   adenosine + phosphate <-> adenine + alpha-D-ribose 1-phosphate(2-)  (intracellular)

77. guanosine:phosphate alpha-D-ribosyltransferase, EC 2.4.2.1, 2.4.2.15
   guanine + alpha-D-ribose 1-phosphate(2-) <-> guanosine + phosphate  (intracellular)

78. guanosine 3'-diphosphate 5'-triphosphate 5'-phosphohydrolase, EC 3.6.1.11, 3.6.1.40
   2 H(+) + guanosine 3',5'-bis(diphosphate) + phosphate <-> H(+) + guanosine 3'-diphosphate 5'-triphosphate + H2O  (intracellular)
   Genes: MLP_44770

79. ATP:GTP 3'-diphosphotransferase, EC 2.7.6.5
   H(+) + AMP + guanosine 3'-diphosphate 5'-triphosphate <-> ATP + GTP  (intracellular)
   Genes: MLP_28330 or MetaCyc_GHBY_2855_MONOMER or MetaCyc_GHBY_3457_MONOMER

80. ATP:ADP phosphatransferase, EC 2.4.2.12, 2.7.4.6, 3.6.4.10
   ATP + ADP <-> ATP + ADP  (intracellular)
   Genes: MLP_41150

81. ATP phosphohydrolase, EC 3.6.3.6
   H2O + ATP <-> H(+) + ADP + phosphate  (intracellular)
   Genes: MetaCyc_GHBY_1426_MONOMER or MetaCyc_GHBY_1983_MONOMER or MetaCyc_GHBY_3050_MONOMER or MetaCyc_GHBY_3223_MONOMER or MetaCyc_GHBY_3906_MONOMER

Genes: MLP_41150, MLP_04570, MLP_04920, MLP_11270, MLP_42650, MLP_53260, MetaCyc_GHBY_4143_MONOMER, MLP_45000, MetaCyc_GHBY_4529_MONOMER, MLP_29820, MLP_21400, MLP_33640, MLP_33650, MLP_22020, MLP_06900, MetaCyc_GHBY_694_MONOMER, MLP_06690, MetaCyc_GHBY_673_MONOMER, MLP_12570, MLP_12580, MLP_25560, MetaCyc_GHBY_1269_MONOMER, MLP_06910, MetaCyc_GHBY_695_MONOMER, MetaCyc_GHBY_1270_MONOMER, MetaCyc_GHBY_2577_MONOMER, MLP_06700, MetaCyc_GHBY_674_MONOMER, MLP_03890, MLP_06790, MetaCyc_GHBY_391_MONOMER, MetaCyc_GHBY_683_MONOMER, MLP_15870, MLP_10750, MLP_10760, MLP_11690, MLP_26330, MLP_00030, MLP_28710, MLP_34540, MLP_40970, MLP_41730, MLP_49640, MLP_50400, MetaCyc_GHBY_2158_MONOMER, MetaCyc_GHBY_3389_MONOMER, MetaCyc_GHBY_3390_MONOMER, MLP_11190, MetaCyc_GHBY_1130_MONOMER, MLP_06600, MetaCyc_GHBY_664_MONOMER, MLP_06990, MLP_24920, MLP_41450, MetaCyc_GHBY_4173_MONOMER, MLP_28350, MetaCyc_GHBY_2857_MONOMER, MLP_12180, MLP_12190, MLP_41910, MetaCyc_GHBY_1230_MONOMER, MetaCyc_GHBY_1229_MONOMER, MetaCyc_GHBY_4219_MONOMER, MLP_12300, MetaCyc_GHBY_1241_MONOMER, MetaCyc_GHBY_2688_MONOMER, MLP_48480, MetaCyc_GHBY_4874_MONOMER, MLP_26340, MetaCyc_GHBY_2656_MONOMER, MLP_41030, MetaCyc_GHBY_4130_MONOMER, MLP_22140, MLP_31190, MLP_31200, MetaCyc_GHBY_3140_MONOMER, MetaCyc_GHBY_3141_MONOMER, MLP_41040, MLP_22130, MetaCyc_GHBY_2231_MONOMER, MLP_44770, MLP_28330, MetaCyc_GHBY_2855_MONOMER, MetaCyc_GHBY_3457_MONOMER, MLP_23340, MLP_23350, MLP_49100, MLP_49110, MetaCyc_GHBY_2352_MONOMER, MetaCyc_GHBY_2353_MONOMER, MetaCyc_GHBY_4935_MONOMER, MetaCyc_GHBY_4936_MONOMER, MLP_23360, MetaCyc_GHBY_2354_MONOMER, MLP_06800, MLP_06810, MLP_06830, MetaCyc_GHBY_684_MONOMER, MetaCyc_GHBY_685_MONOMER, MetaCyc_GHBY_687_MONOMER, MLP_38790, MLP_44820, MLP_05070, MLP_33700, MLP_17470, MLP_13600, MetaCyc_GHBY_1372_MONOMER, MLP_13610, MetaCyc_GHBY_1373_MONOMER, MLP_22120, MetaCyc_GHBY_2230_MONOMER, MetaCyc_GHBY_1426_MONOMER, MetaCyc_GHBY_1983_MONOMER, MetaCyc_GHBY_3050_MONOMER, MetaCyc_GHBY_3223_MONOMER, MetaCyc_GHBY_3906_MONOMER, MetaCyc_GHBY_3119_MONOMER